KBase model GCF_000196675.1: Citrate cycle (TCA cycle)
Organism: Pseudonocardia benzenivorans CB1190
8 reactions and 11 genes.
The model file names no subsystems; reactions are grouped by the subsystem or pathway that their identifiers have in BiGG, VMH, KEGG or MetaCyc, so a group may be only a fragment of its pathway.

reaction | equation | compartment | EC | gene rule | PMID
(S)-malate:NAD+ oxidoreductase | NAD + L-Malate <-> NADH + Oxaloacetate + H+ | cytosol | 1.1.1.299, 1.1.1.37 | PSED_RS14385 and PSED_RS10485 | -
acetyl-CoA:oxaloacetate C-acetyltransferase (thioester-hydrolysing) | H2O + Acetyl-CoA + Oxaloacetate -> CoA + H+ + Citrate | cytosol | 2.3.3.1, 2.3.3.16, 2.3.3.3 | PSED_RS03095 and PSED_RS03110 and PSED_RS32500 | -
citrate hydro-lyase (cis-aconitate-forming) | Citrate <-> H2O + cis-Aconitate | cytosol | 4.2.1.3, 4.2.1.4 | PSED_RS16865 | -
isocitrate hydro-lyase (cis-aconitate-forming) | Isocitrate <-> H2O + cis-Aconitate | cytosol | 4.2.1.3 | PSED_RS16865 | -
Succinate:CoA ligase (ADP-forming) | ATP + CoA + Succinate <-> ADP + Phosphate + Succinyl-CoA | cytosol | 6.2.1.5 | PSED_RS26570 and PSED_RS26575 | -
(S)-malate hydro-lyase (fumarate-forming) | L-Malate <-> H2O + Fumarate | cytosol | 4.2.1.2 | PSED_RS19875 or PSED_RS04835 | -
Isocitrate:NADP+ oxidoreductase (decarboxylating) | NADP + Isocitrate <-> NADPH + H+ + Oxalosuccinate | cytosol | 1.1.1.42 | PSED_RS26475 | -
oxalosuccinate carboxy-lyase (2-oxoglutarate-forming) | H+ + Oxalosuccinate -> CO2 + 2-Oxoglutarate | cytosol | 1.1.1.42, 4.1.1.- | PSED_RS26475 | -